One subsystem of Geobacter_sulfurreducens_PCA_SEED_model (yw595/SEED), a genome-scale metabolic model of Geobacter sulfurreducens PCA: 3 reactions and 4 genes.

reaction | equation | compartment | EC | gene rule | PMID
2-methylpropanoyl-CoA:enzyme N6-(dihydrolipoyl)lysine | Dihydrolipoamide + Isobutyryl-CoA <=> CoA + S-(2-Methylpropionyl)-dihydrolipoamide | cytosol | 2.3.1.168 | peg.2639 | -
rxn07431 | Lipoamide + 2-Methyl-1-hydroxypropyl-TPP <=> TPP + S-(2-Methylpropionyl)-dihydrolipoamide | cytosol | 1.2.4.4 | (peg.2637 and peg.2638) or (peg.2999) | -
rxn07430 | TPP + H+ + 3-Methyl-2-oxobutanoate => CO2 + 2-Methyl-1-hydroxypropyl-TPP | cytosol | 1.2.4.4 | (peg.2637 and peg.2638) or (peg.2999) | -

Genes: peg.2637, peg.2638, peg.2999, peg.2639

Subsystem: Valine degradation